A KEGG organism pathway
Organism: Staphylococcus pseudintermedius ED99 (Prokaryotes > Bacteria > Bacilli > Staphylococcus)
Projected from a reference pathway through KEGG orthologs, so not all of it need apply to this organism.

## Reactions
* D-Ribose 5-phosphate + D-Glyceraldehyde 3-phosphate + L-Glutamine => Pyridoxal phosphate. D-Ribose 5-phosphate + D-Glyceraldehyde 3-phosphate + L-Glutamine <=> Pyridoxal phosphate + L-Glutamate + 3 H2O + Orthophosphate (R10089, EC 4.3.3.6). Catalysed by pyridoxal 5'-phosphate synthase pdxS subunit: pdxS (SPSE_2278); pyridoxal 5'-phosphate synthase pdxT subunit: pdxT (SPSE_2277).
* O-Phospho-4-hydroxy-L-threonine => 4-Hydroxy-L-threonine. O-Phospho-4-hydroxy-L-threonine + H2O <=> 4-Hydroxy-L-threonine + Orthophosphate (R05086, EC 4.2.3.1). Catalysed by threonine synthase: thrC (SPSE_1442).
* Pyridoxal => Pyridoxal phosphate. ATP + Pyridoxal <=> ADP + Pyridoxal phosphate (R00174, EC 2.7.1.35). Catalysed by pyridoxine kinase: SPSE_2194.
* Pyridoxine => Pyridoxine phosphate. ATP + Pyridoxine <=> ADP + Pyridoxine phosphate (R01909, EC 2.7.1.35). Catalysed by pyridoxine kinase: SPSE_2194.
* Pyridoxamine => Pyridoxamine phosphate. ATP + Pyridoxamine <=> ADP + Pyridoxamine phosphate (R02493, EC 2.7.1.35). Catalysed by pyridoxine kinase: SPSE_2194.

The pathway described above: Vitamin B6 metabolism - Staphylococcus pseudintermedius ED99
KEGG pathway sdt00750
Class: Metabolism > Metabolism of cofactors and vitamins

## Modules complete in this genome
* Pyridoxal phosphate biosynthesis, R5P + glyceraldehyde-3P + glutamine => pyridoxal-P (M00916)
